GCF_041226065.1 (pascalaldo/bigg_models_data): genome-scale metabolic model of an organism or community that the file does not name
File GCF_041226065.1.xml in the GitHub repository pascalaldo/bigg_models_data.

The model has 1387 reactions, 871 metabolites and 905 genes. Metabolites by compartment: cytosol 602, extracellular space 182, periplasm 87.
The model file names no subsystems; reactions are grouped by the subsystem or pathway that their identifiers have in BiGG, VMH, KEGG or MetaCyc, so a group may be only a fragment of its pathway.

Subsystems (reactions, genes):
- Reactions with no subsystem: 191, 8
- Transport: 122, 172
- Nucleotide Salvage Pathway: 89, 83
- Cofactor and Prosthetic Group Biosynthesis: 86, 77
- Alternate Carbon Metabolism: 81, 114
- Transport, Inner Membrane: 58, 63
- Nucleotide Metabolism: 42, 13
- Transport, extracellular: 32, 51
- Amino Acid Metabolism: 28, 6
- Transport, Outer Membrane Porin: 27, 2
- Inorganic Ion Transport and Metabolism: 26, 20
- Glycolysis / Gluconeogenesis: 25, 39
- Arginine and proline metabolism: 23, 23
- Purine and Pyrimidine Biosynthesis: 22, 31
- Cell Envelope Biosynthesis: 19, 21
- Pyrimidine metabolism: 19, 7
- Murein Recycling: 18, 11
- Methionine Metabolism: 18, 24
- Tyrosine, Tryptophan, and Phenylalanine Metabolism: 18, 24
- Valine, leucine, and isoleucine metabolism: 17, 15
- Pentose phosphate pathway: 14, 41
- Transport, Outer Membrane: 13, 0
- Pyruvate metabolism: 13, 26
- Butanoate metabolism: 13, 9
- Threonine and Lysine Metabolism: 13, 19
- Cofactor and Prosthetic Group Metabolism: 12, 16
- ATP-driven transport: 12, 21
- Glycine and Serine Metabolism: 11, 17
- Murein Biosynthesis: 11, 6
- Glycerophospholipid metabolism: 11, 9
- Histidine metabolism: 10, 13
- Secondary transporters: 10, 7
- Carbohydrate Metabolism: 9, 9
- Starch and sucrose metabolism: 9, 11
- Alanine and Aspartate Metabolism: 9, 15
- Fructose and mannose metabolism: 8, 13
- Membrane Lipid Metabolism: 8, 11
- Citric Acid Cycle: 8, 6
- Purine metabolism: 8, 4
- Transport, ABC system: 8, 3
- Oxidative Phosphorylation: 8, 17
- Carbohydrates and related molecules: 8, 6
- Lipids: 7, 4
- Nucleotides and nucleic acids: 7, 3
- Amino acids and related molecules: 7, 7
- Exchange and demand reactions: 6, 0
- PEP-dependent transporter: 6, 24
- Folate Metabolism: 6, 5
- Glutamate metabolism: 6, 12
- Metabolite Repair: 6, 1
- Cysteine Metabolism: 5, 13
- Alternate Carbon and Nitrogen source, Dipeptide Metabolism: 5, 1
- Galactose metabolism: 5, 5
- Central Metabolism: 4, 4
- Fatty Acid Degradation: 4, 1
- Lysine biosynthesis: 4, 3
- Phenylalanine, tyrosine and tryptophan biosynthesis: 4, 4
- Transport of unknown mechanism: 4, 0
- Fatty Acid Metabolism: 3, 1
- Riboflavin metabolism: 3, 5
- Nucleotides: 3, 2
- TCA cycle: 3, 2
- Glycerolipid metabolism: 3, 3
- Glycine, serine and threonine metabolism: 3, 2
- Nicotinate and nicotinamide metabolism: 3, 2
- Cell Envelope Biosynthesis, Cellulose Metabolism: 3, 0
- NAD Metabolism: 3, 5
- Valine, leucine and isoleucine degradation: 3, 3
- Lipid Metabolism: 3, 3
- Anaplerotic Reactions: 3, 3
- Cell Wall/Membrane/Envelope Metabolism: 3, 3
- Phosphonate and phosphate metabolism: 3, 4
- Energy Production and Conversion: 2, 2
- PHAs Metabolism: 2, 0
- aminophosphonate metabolism: 2, 1
- Purine metabolism (De novo): 2, 2
- Stickland Reaction: 2, 2
- Vitamin B12 and protoheme metabolism: 2, 1
- Aromatic Compound degradation: 2, 0
- ROS Detoxification: 2, 2
- Folate biosynthesis: 2, 0
- Oxidoreduction of electron transfer metabolites: 2, 3
- Alternate Carbon source: 2, 4
- Glyoxylate Metabolism: 2, 3
- Glyoxylate and dicarboxylate metabolism: 2, 2
- Amino acid metabolism: Valine, Leucine and Isoleucine biosynthesis: 2, 1
- Mannitol Metabolism: 2, 1
- Biomass and maintenance functions: 2, 1
- Alternate Carbon: 1, 1
- Pantothenate and CoA biosynthesis: 1, 0
- Aromatic Compounds Degradation, B Ketoadipate pathway: 1, 0
- Benzoate degradation: 1, 2
- Aromatic Acid Breakdown: 1, 1
- Alternate Carbon, Butanediol Metabolism: 1, 2
- Coenzymes and prosthetic groups: 1, 1
- IMP Biosynthesis: 1, 1
- Cofactor and Prosthetic Group Biosynthesis, Pantothenate and CoA Biosynthesis: 1, 1
- Alternate Carbon and Nitrogen source, Amines and Polyamines Metabolism: 1, 1
- Fatty acid activation: 1, 0
- Energy Metabolism: 1, 1
- Transport, solvent extrusion: 1, 1
- Phosphate and sulfur: 1, 0
- Iron uptake and metabolism: 1, 0
- Membrane bioenergetics: 1, 1
- Putative Transporters: 1, 1
- Glutathione metabolism: 1, 1
- Phenylacetyl-CoA pathway: 1, 0
- Nitrite metabolism: 1, 1
- Citrate cycle (TCA cycle): 1, 1
- Fatty acid elongation: 1, 3
- Terpenoid backbone biosynthesis: 1, 1
- Methylglyoxal Metabolism: 1, 0
- Inositol phosphate metabolism: 1, 0
- Inositol Metabolism: 1, 0
- Sulfur metabolism: 1, 0
- Cofactor biosynthesis: Folate biosynthesis: 1, 1
- beta-Alanine metabolism: 1, 1
- Other: 1, 0
- Nitrogen metabolism: 1, 1
- Vitamins and Cofactor Biosynthesis: 1, 1
- CoA Biosynthesis: 1, 1
- Translation: 1, 1
- Raffinose Metabolism: 1, 1
- Alanine, aspartate and glutamate metabolism: 1, 1
- Tryptophan metabolism: 1, 1
- Aminosugar metabolism: 1, 0
- Amino sugar and nucleotide sugar metabolism: 1, 1
- Channel-type facilitator: 1, 3

Biomass reaction Biomass reaction: 0.000223 10-Formyltetrahydrofolate + 0.513689 L-Alanine + 0.000223 S-Adenosyl-L-methionine + 0.295792 L-Arginine + 0.241055 L-Asparagine + 0.241055 L-Aspartate + 54.1248 ATP + 0.005205 Calcium + 0.005205 Chloride + 0.000576 Coenzyme A + 0.0001 Co2+ + 0.133508 CTP + 0.000709 Copper + 0.09158 L-Cysteine + 0.026166 DATP + 0.027017 DCTP + 0.027017 DGTP + 0.026166 DTTP + 0.000223 Flavin adenine dinucleotide oxidized + 0.006715 Fe2+ + 0.007808 Iron (Fe3+) + 0.26316 L-Glutamine + 0.26316 L-Glutamate + 0.612638 Glycine + 0.215096 GTP + 48.6015 H2O + 0.094738 L-Histidine + 0.290529 L-Isoleucine + 0.195193 Potassium + 0.450531 L-Leucine + 0.343161 L-Lysine + 0.153686 L-Methionine + 0.008675 Magnesium + 0.000223 5,10-Methylenetetrahydrofolate + 0.000691 Manganese + 0.0001 Menaquinol 8 + 0.001831 Nicotinamide adenine dinucleotide + 0.000447 Nicotinamide adenine dinucleotide phosphate + 0.185265 L-Phenylalanine + 0.221055 L-Proline + 0.000223 Pyridoxal 5'-phosphate + 0.000223 Riboflavin C17H20N4O6 + 0.215792 L-Serine + 0.004338 Sulfate + 0.000223 5,6,7,8-Tetrahydrofolate + 0.000223 Thiamine diphosphate + 0.253687 L-Threonine + 0.056843 L-Tryptophan + 0.137896 L-Tyrosine + 0.1 Undecaprenyl-diphospho-N-acetylmuramoyl-(N-acetylglucosamine)-L-ala-D-glu-meso-2,6-diaminopimeloyl-D-ala-D-ala + 0.144104 UTP + 0.423162 L-Valine + 0.000341 Zinc => 53.95 ADP + 53.95 H+ + 53.9457 Phosphate + 0.773903 Diphosphate